acetate conversion to acetyl-CoA in Nostoc punctiforme
Subsystem of Nostoc-punctiforme (paromita98/RECONSTRUCTION-OF-GENOME-SCALE-METABOLIC-MODEL), a genome-scale metabolic model of Nostoc punctiforme. It holds 3 reactions and 1 gene.

- ATP + CoA + Acetate => PPi + H+ + AMP + Acetyl-CoA in the cytosol. Acetate:CoA ligase (AMP-forming) (EC 6.2.1.1), encoded by NC_010628_1_7747440_7745488.
- ATP + Acetate => PPi + Acetyl adenylate in the cytosol. ATP:acetate adenylyltransferase (EC 6.2.1.1), encoded by NC_010628_1_7747440_7745488.
- CoA + Acetyl adenylate => H+ + AMP + Acetyl-CoA in the cytosol. acetyl adenylate:CoA acetyltransferase (EC 6.2.1.1), encoded by NC_010628_1_7747440_7745488.